Omega-6 fatty acid metabolism in Homo sapiens
Subsystem of blankName (saracardoso/Metabolic_Models), a genome-scale metabolic model of Homo sapiens. It holds 39 reactions and 38 genes.

reaction | equation | compartment | EC | gene rule | PMID
MAR02368 | H+ + linoleoyl-CoA + NADPH + O2 => gamma-linolenoyl-CoA + 2 H2O + NADP+ | cytosol | 1.14.19.3 | FADS2 or FADS1 or FADS3 | -
MAR02371 | gamma-linolenoyl-CoA + H+ + malonyl-CoA => 3-oxo-dihomo-gamma-linolenoyl-CoA + CO2 + CoA | cytosol | 2.3.1.199 | ELOVL5 or ELOVL1 or ELOVL4 or ELOVL3 or ELOVL7 or ELOVL6 or ELOVL2 | 10970790, 10970790
MAR02374 | 3-oxo-dihomo-gamma-linolenoyl-CoA + H+ + NADPH => 3(S)-hydroxy-dihomo-gamma-linolenoyl-CoA + NADP+ | cytosol | - | - | -
MAR02376 | 3(S)-hydroxy-dihomo-gamma-linolenoyl-CoA => H2O + trans-2-cis,cis,cis-8,11,14-eicosatetraenoyl-CoA | cytosol | - | - | -
MAR02378 | H+ + NADPH + trans-2-cis,cis,cis-8,11,14-eicosatetraenoyl-CoA => dihomo-gamma-linolenoyl-CoA + NADP+ | cytosol | 1.3.1.93 | TECR or TECRL | 10970790, 10970790
MAR02380 | dihomo-gamma-linolenoyl-CoA + H+ + NADPH + O2 => arachidonyl-CoA + 2 H2O + NADP+ | cytosol | 1.14.19.- | FADS2 or FADS1 or FADS3 | -
MAR02383 | arachidonyl-CoA + H+ + malonyl-CoA => 3-oxo-docosa-7,10,13,16-all-cis-tetraenoyl-CoA + CO2 + CoA | cytosol | 2.3.1.199 | ELOVL5 or ELOVL1 or ELOVL4 or ELOVL3 or ELOVL7 or ELOVL6 or ELOVL2 | 10970790, 10970790 Closed in the default model.
MAR02387 | 3-oxo-docosa-7,10,13,16-all-cis-tetraenoyl-CoA + H+ + NADPH => 3(S)-hydroxy-docosa-7,10,13,16-all-cis-tetraenoyl-CoA + NADP+ | cytosol | 1.1.1.330 | HSD17B12 | 10970790, 10970790 Closed in the default model.
MAR02389 | 3(S)-hydroxy-docosa-7,10,13,16-all-cis-tetraenoyl-CoA => (2E,7Z,10Z,13Z,16Z)-docosapentaenoyl-CoA + H2O | cytosol | 4.2.1.134 | HACD3 or HIGD2A or HACD1 or HACD4 or HACD2 | 10970790, 10970790 Closed in the default model.
MAR02391 | (2E,7Z,10Z,13Z,16Z)-docosapentaenoyl-CoA + H+ + NADPH => (7Z,10Z,13Z,16Z)-docosatetraenoyl-CoA + NADP+ | cytosol | - | - | - Closed in the default model.
MAR02393 | (7Z,10Z,13Z,16Z)-docosatetraenoyl-CoA + H+ + NADPH + O2 => (4Z,7Z,10Z,13Z,16Z)-docosapentaenoyl-CoA + 2 H2O + NADP+ | cytosol | - | - | - Closed in the default model.
MAR02395 | (7Z,10Z,13Z,16Z)-docosatetraenoyl-CoA + H+ + malonyl-CoA => 3-oxo-tetracosa-9,12,15,18-all-cis-tetraenoyl-CoA + CO2 + CoA | cytosol | 2.3.1.199 | ELOVL5 or ELOVL1 or ELOVL4 or ELOVL3 or ELOVL7 or ELOVL6 or ELOVL2 | -
MAR02397 | 3-oxo-tetracosa-9,12,15,18-all-cis-tetraenoyl-CoA + H+ + NADPH => 3(S)-hydroxy-tetracosa-12,15,18,21-all-cis-tetraenoyl-CoA + NADP+ | cytosol | 1.1.1.330 | HSD17B12 | 10970790, 10970790
MAR02399 | 3(S)-hydroxy-tetracosa-12,15,18,21-all-cis-tetraenoyl-CoA => 2-trans-9,12,15,18-all-cis-tetracosapentaenoyl-CoA + H2O | cytosol | 4.2.1.134 | HACD3 or HIGD2A or HACD1 or HACD4 or HACD2 | 10970790, 10970790
MAR02401 | 2-trans-9,12,15,18-all-cis-tetracosapentaenoyl-CoA + H+ + NADPH => (9Z,12Z,15Z,18Z)-tetracosatetraenoyl-CoA + NADP+ | cytosol | 1.3.1.93 | TECR or TECRL | 10970790, 10970790
MAR02403 | (9Z,12Z,15Z,18Z)-tetracosatetraenoyl-CoA + H+ + NADPH + O2 => (6Z,9Z,12Z,15Z,18Z)-tetracosapentaenoyl-CoA + 2 H2O + NADP+ | cytosol | - | - | -
MAR02415 | dihomo-gamma-linolenoyl-CoA + H+ + malonyl-CoA => 3-oxo-docosa-cis,cis,cis-10,13,16-trienoyl-CoA + CO2 + CoA | cytosol | 2.3.1.199 | ELOVL5 or ELOVL1 or ELOVL4 or ELOVL3 or ELOVL7 or ELOVL6 or ELOVL2 | 10970790, 10970790
MAR02417 | 3-oxo-docosa-cis,cis,cis-10,13,16-trienoyl-CoA + H+ + NADPH => 3(S)-hydroxy-10,13,16-all-cis-docosatrienoyl-CoA + NADP+ | cytosol | 1.1.1.330 | HSD17B12 | 10970790, 10970790
MAR02419 | 3(S)-hydroxy-10,13,16-all-cis-docosatrienoyl-CoA => H2O + trans,cis,cis,cis-2,10,13,16-docosatetraenoyl-CoA | cytosol | 4.2.1.134 | HACD3 or HIGD2A or HACD1 or HACD4 or HACD2 | 10970790, 10970790
MAR02421 | H+ + NADPH + trans,cis,cis,cis-2,10,13,16-docosatetraenoyl-CoA => 10,13,16-docosatrienoyl-CoA + NADP+ | cytosol | 1.3.1.93 | TECR or TECRL | 10970790, 10970790
MAR02408 | (6Z,9Z,12Z,15Z,18Z)-tetracosapentaenoyl-CoA + O2 => H2O2 + trans-2-all-cis-6,9,12,15,18-tetracosahexaenoyl-CoA | peroxisome | 1.3.3.6 | ACOX3 or ACOX1 | 11734209, 11734209
MAR02409 | H2O + trans-2-all-cis-6,9,12,15,18-tetracosahexaenoyl-CoA => 3(S)-hydroxy-tetracosa-6,9,12,15,18-all-cis-pentaenoyl-CoA | peroxisome | 4.2.1.17 | HADHA and EHHADH and ECI1 and ECI2 | 11734209, 11734209
MAR02410 | 3(S)-hydroxy-tetracosa-6,9,12,15,18-all-cis-pentaenoyl-CoA + NAD+ => 3-oxo-all-cis-6,9,12,15,18-tetracosapentaenoyl-CoA + H+ + NADH | peroxisome | 1.1.1.35, 1.1.1.211 | ACAA1 and EHHADH and HSD17B4 | 11734209, 11734209
MAR02411 | 3-oxo-all-cis-6,9,12,15,18-tetracosapentaenoyl-CoA + CoA => (4Z,7Z,10Z,13Z,16Z)-docosapentaenoyl-CoA + acetyl-CoA | peroxisome | 2.3.1.16 | ACAA1 and MYO5B | 11734209, 11734209
MAR02423 | H+ + linoleoyl-CoA + malonyl-CoA => 3-oxoeicosa-cis,cis-11,14-dienoyl-CoA + CO2 + CoA | cytosol | 2.3.1.199 | ELOVL5 or ELOVL1 or ELOVL4 or ELOVL3 or ELOVL7 or ELOVL6 or ELOVL2 | 10970790, 10970790
MAR02426 | 3-oxoeicosa-cis,cis-11,14-dienoyl-CoA + H+ + NADPH => (3S)-hydroxy-eicosa-cis,cis-11,14-dienoyl-CoA + NADP+ | cytosol | 1.1.1.330 | HSD17B12 | 10970790, 10970790
MAR02428 | (3S)-hydroxy-eicosa-cis,cis-11,14-dienoyl-CoA => H2O + trans,cis,cis-2,11,14-eicosatrienoyl-CoA | cytosol | 4.2.1.134 | HACD3 or HIGD2A or HACD1 or HACD4 or HACD2 | 10970790, 10970790
MAR02430 | H+ + NADPH + trans,cis,cis-2,11,14-eicosatrienoyl-CoA => (11Z,14Z)-eicosadienoyl-CoA + NADP+ | cytosol | 1.3.1.93 | TECR or TECRL | 10970790, 10970790
MAR02433 | (11Z,14Z)-eicosadienoyl-CoA + H+ + malonyl-CoA => 3-oxodocasa-cis,cis-13,16-dienoyl-CoA + CO2 + CoA | cytosol | 2.3.1.199 | ELOVL5 or ELOVL1 or ELOVL4 or ELOVL3 or ELOVL7 or ELOVL6 or ELOVL2 | 10970790, 10970790
MAR02434 | 3-oxodocasa-cis,cis-13,16-dienoyl-CoA + H+ + NADPH => (3S)-hydroxy-docasa-cis,cis-13,16-dienoyl-CoA + NADP+ | cytosol | 1.1.1.330 | HSD17B12 | 10970790, 10970790
MAR02435 | (3S)-hydroxy-docasa-cis,cis-13,16-dienoyl-CoA => H2O + trans,cis,cis-2,13,16-docasatrienoyl-CoA | cytosol | 4.2.1.134 | HACD3 or HIGD2A or HACD1 or HACD4 or HACD2 | 10970790, 10970790
MAR02436 | H+ + NADPH + trans,cis,cis-2,13,16-docasatrienoyl-CoA => (13Z,16Z)-docosadienoyl-CoA + NADP+ | cytosol | 1.3.1.93 | TECR or TECRL | 10970790, 10970790
MAR03452 | FAD + gamma-linolenoyl-CoA => (2E,6Z,9Z,12Z)-octadecatetraenoyl-CoA + FADH2 | mitochondria | 1.3.8.7, 1.3.8.8, 1.3.8.9, 1.3.99.- | ACADVL or ACADL or ACADM or ACAD9 | 10407780, 7775433
MAR03453 | (2E,6Z,9Z,12Z)-octadecatetraenoyl-CoA + H2O => 3(S)-hydroxy-(6Z,9Z,12Z)-octadecatrienoyl-CoA | mitochondria | 4.2.1.17 | HADHA and EHHADH and ECHS1 | 10407780, 7775433
MAR03454 | 3(S)-hydroxy-(6Z,9Z,12Z)-octadecatrienoyl-CoA + NAD+ <=> 3-oxo-(6Z,9Z,12Z)-octadecatrienoyl-CoA + H+ + NADH | mitochondria | 1.1.1.35, 1.1.1.211 | HSD17B10 and HADHA and HADH | 10407780, 7775433
MAR03455 | (4Z,7Z,10Z)-hexadecatrienoyl-CoA + acetyl-CoA <=> 3-oxo-(6Z,9Z,12Z)-octadecatrienoyl-CoA + CoA | mitochondria | 2.3.1.16, 1.1.1.211 | HADHA and HADHB and ACAA2 | 10407780, 7775433
MAR03456 | (4Z,7Z,10Z)-hexadecatrienoyl-CoA + O2 => (2E,4Z,7Z,10Z)-hexadecatetraenoyl-CoA + H2O2 | mitochondria | 1.3.8.7, 1.3.8.8, 1.3.8.9, 1.3.99.- | ACADVL or ACADL or ACADM or ACAD9 | 10407780, 7775433
MAR03457 | (2E,4Z,7Z,10Z)-hexadecatetraenoyl-CoA + H+ + NADPH <=> (3Z,7Z,10Z)-hexadecatrienoyl-CoA + NADP+ | mitochondria | 1.3.1.34 | DECR1 or DECR2 | 10407780, 7775433
MAR03458 | (3Z,7Z,10Z)-hexadecatrienoyl-CoA => trans,cis,cis-2,7,10-hexadecatrienoyl-CoA | mitochondria | 5.3.3.8 | ECI1 or ECI2 | 10407780, 7775433